Purine and Pyrimidine Biosynthesis in an organism or community that the file does not name
Subsystem of iHeri (maureencarey/paradigm), a genome-scale metabolic model of an organism or community that the file does not name. It holds 3 reactions.
The model file names no subsystems; reactions are grouped by the subsystem or pathway that their identifiers have in BiGG, VMH, KEGG or MetaCyc, so a group may be only a fragment of its pathway.

1. YUMP synthetase
   Alpha-D-Ribose 5-phosphate + Uracil → H2O + Pseudouridine 5 phosphate C9H11N2O9P  (cytoplasm)
   MetaNetX MNXR103310

2. Adenylosuccinate synthase, EC 6.3.4.4
   L-Aspartate + GTP + IMP → N6-(1,2-Dicarboxyethyl)-AMP + GDP + 2 H+ + Phosphate  (cytoplasm)
   Rhea 15755, 15753; KEGG R01135; MetaNetX MNXR95495

3. Adenylsuccinate lyase, EC 4.3.2.2
   N6-(1,2-Dicarboxyethyl)-AMP ⇌ AMP + Fumarate  (cytoplasm)
   Rhea 16853, 16856; KEGG R01083; MetaNetX MNXR95493